Carbon fixation in photosynthetic organisms in Ligilactobacillus salivarius
Subsystem of Lactobacillus salivarius strain L28 (Tjmoutinho/Lactobacillus), a genome-scale metabolic model of Ligilactobacillus salivarius. It holds 3 reactions and 4 genes.
The model file names no subsystems; reactions are grouped by the subsystem or pathway that their identifiers have in BiGG, VMH, KEGG or MetaCyc, so a group may be only a fragment of its pathway.

1. Sedoheptulose 1,7-bisphosphate D-glyceraldehyde-3-phosphate-lyase (rxn01334_c), EC 4.1.2.-, 4.1.2.13
   Sedoheptulose 1,7-bisphosphate <-> Glycerone-phosphate + D-Erythrose4-phosphate  (cytosol)
   Genes: 1624__SBML_DOTRSBML_DOT__peg_._845

2. D-Fructose 6-phosphate:D-glyceraldehyde-3-phosphate glycolaldehyde transferase (rxn00785_c), EC 2.2.1.1
   D-fructose-6-phosphate + Glyceraldehyde3-phosphate <-> D-Xylulose5-phosphate + D-Erythrose4-phosphate  (cytosol)
   Genes: 1624__SBML_DOTRSBML_DOT__peg_._459

3. D-fructose-6-phosphate D-erythrose-4-phosphate-lyase (adding phosphate; acetyl-phosphate-forming) (rxn00548_c), EC 4.1.2.22
   Phosphate + D-fructose-6-phosphate -> H2O + Acetylphosphate + D-Erythrose4-phosphate  (cytosol)
   Genes: 1624__SBML_DOTRSBML_DOT__peg_._1072 or 1624__SBML_DOTRSBML_DOT__peg_._451

Genes: 1624__SBML_DOTRSBML_DOT__peg_._845, 1624__SBML_DOTRSBML_DOT__peg_._1072, 1624__SBML_DOTRSBML_DOT__peg_._451, 1624__SBML_DOTRSBML_DOT__peg_._459